One subsystem of sergej_iAOP358 (behzadk/ParaGEM), a genome-scale metabolic model of an organism or community that the file does not name: 5 reactions.
The model file names no subsystems; reactions are grouped by the subsystem or pathway that their identifiers have in BiGG, VMH, KEGG or MetaCyc, so a group may be only a fragment of its pathway.

1. 5,6,7,8-Tetrahydrofolate:NADP+ oxidoreductase, EC 1.5.1.3
   NADP + Tetrahydrofolate ⇌ NADPH + H+ + Dihydrofolate  (cytosol)

2. Dihydrofolate:NADP+ oxidoreductase, EC 1.5.1.3
   NADP + Dihydrofolate ⇌ NADPH + H+ + Folate  (cytosol)

3. Formate:tetrahydrofolate ligase (ADP-forming), EC 6.3.4.3
   ATP + Formate + Tetrahydrofolate ⇌ ADP + Phosphate + 10-Formyltetrahydrofolate  (cytosol)

4. 5,10-Methenyltetrahydrofolate 5-hydrolase(decyclizing), EC 3.5.4.9
   H2O + 5-10-Methenyltetrahydrofolate ⇌ H+ + 10-Formyltetrahydrofolate  (cytosol)

5. 5,10-methylenetetrahydrofolate:NADP+ oxidoreductase, EC 1.5.1.5
   NADP + 5-10-Methylenetetrahydrofolate ⇌ NADPH + 5-10-Methenyltetrahydrofolate  (cytosol)

Subsystem: One carbon pool by folate